A KEGG organism pathway
Organism: Pseudomonas fluorescens UK4 (Prokaryotes > Bacteria > other Gammaproteobacteria > Pseudomonas)
Projected from a reference pathway through KEGG orthologs, so not all of it need apply to this organism.

## Reaction sequence 1 (genes listed for only part of it)
1. D-Glyceraldehyde 3-phosphate + Pyruvate <=> 1-Deoxy-D-xylulose 5-phosphate. Pyruvate + D-Glyceraldehyde 3-phosphate <=> 1-Deoxy-D-xylulose 5-phosphate + CO2 (R05636, EC 2.2.1.7). Catalysed by 1-deoxy-D-xylulose-5-phosphate synthase: HZ99_14110.
2. 1-Deoxy-D-xylulose 5-phosphate => 2-C-Methyl-D-erythritol 4-phosphate. 2-C-Methyl-D-erythritol 4-phosphate + NADP+ <=> 1-Deoxy-D-xylulose 5-phosphate + NADPH + H+ (R05688, EC 1.1.1.267). Catalysed by 1-deoxy-D-xylulose-5-phosphate reductoisomerase: HZ99_24175.
3. 2-C-Methyl-D-erythritol 4-phosphate => 4-(Cytidine 5'-diphospho)-2-C-methyl-D-erythritol. 2-C-Methyl-D-erythritol 4-phosphate + CTP <=> 4-(Cytidine 5'-diphospho)-2-C-methyl-D-erythritol + Diphosphate (R05633, EC 2.7.7.60). Catalysed by 2-C-methyl-D-erythritol 4-phosphate cytidylyltransferase: ispD (HZ99_24255).
4. 4-(Cytidine 5'-diphospho)-2-C-methyl-D-erythritol => 2-Phospho-4-(cytidine 5'-diphospho)-2-C-methyl-D-erythritol. 4-(Cytidine 5'-diphospho)-2-C-methyl-D-erythritol + ATP <=> 2-Phospho-4-(cytidine 5'-diphospho)-2-C-methyl-D-erythritol + ADP (R05634, EC 2.7.1.148). Catalysed by 4-diphosphocytidyl-2-C-methyl-D-erythritol kinase: HZ99_22790.
5. 2-Phospho-4-(cytidine 5'-diphospho)-2-C-methyl-D-erythritol => 2-C-Methyl-D-erythritol 2,4-cyclodiphosphate. 2-Phospho-4-(cytidine 5'-diphospho)-2-C-methyl-D-erythritol <=> 2-C-Methyl-D-erythritol 2,4-cyclodiphosphate + CMP (R05637, EC 4.6.1.12). Catalysed by 2-C-methyl-D-erythritol 2,4-cyclodiphosphate synthase: ispF (HZ99_24275).
6. 2-C-Methyl-D-erythritol 2,4-cyclodiphosphate => 1-Hydroxy-2-methyl-2-butenyl 4-diphosphate. 2-C-Methyl-D-erythritol 2,4-cyclodiphosphate + 2 Reduced ferredoxin <=> 1-Hydroxy-2-methyl-2-butenyl 4-diphosphate + H2O + 2 Oxidized ferredoxin (R08689, EC 1.17.7.1). Catalysed by (E)-4-hydroxy-3-methylbut-2-enyl-diphosphate synthase: HZ99_23590. Alternatively: 1-Hydroxy-2-methyl-2-butenyl 4-diphosphate + H2O + Oxidized flavodoxin <=> 2-C-Methyl-D-erythritol 2,4-cyclodiphosphate + Reduced flavodoxin (R10859, EC 1.17.7.3). Catalysed by (E)-4-hydroxy-3-methylbut-2-enyl-diphosphate synthase: HZ99_23590.
7. 1-Hydroxy-2-methyl-2-butenyl 4-diphosphate => Isopentenyl diphosphate. 1-Hydroxy-2-methyl-2-butenyl 4-diphosphate + 2 Reduced ferredoxin + 2 H+ <=> Isopentenyl diphosphate + 2 Oxidized ferredoxin + H2O (R05884, EC 1.17.7.4). Catalysed by 4-hydroxy-3-methylbut-2-en-1-yl diphosphate reductase: ispH (HZ99_12940).
8. Isopentenyl diphosphate <=> Dimethylallyl diphosphate. Reaction R01123. No gene is listed for this step.

## Reaction sequence 2
1. Dimethylallyl diphosphate + Isopentenyl diphosphate => Geranyl diphosphate. Dimethylallyl diphosphate + Isopentenyl diphosphate <=> Diphosphate + Geranyl diphosphate (R01658, EC 2.5.1.1). Catalysed by geranylgeranyl diphosphate synthase, type II: HZ99_14105.
2. Geranyl diphosphate + Isopentenyl diphosphate => trans,trans-Farnesyl diphosphate. Geranyl diphosphate + Isopentenyl diphosphate <=> Diphosphate + trans,trans-Farnesyl diphosphate (R02003, EC 2.5.1.10). Catalysed by geranylgeranyl diphosphate synthase, type II: HZ99_14105.
3. trans,trans-Farnesyl diphosphate + Isopentenyl diphosphate => Geranylgeranyl diphosphate. trans,trans-Farnesyl diphosphate + Isopentenyl diphosphate <=> Diphosphate + Geranylgeranyl diphosphate (R02061, EC 2.5.1.29). Catalysed by geranylgeranyl diphosphate synthase, type II: HZ99_14105.

## Further reactions
  Acetyl-CoA <=> Acetoacetyl-CoA. 2 Acetyl-CoA <=> CoA + Acetoacetyl-CoA (R00238, EC 2.3.1.16, 2.3.1.9). Catalysed by acetyl-CoA C-acetyltransferase: HZ99_00995, HZ99_02635, HZ99_06495, HZ99_08960, HZ99_21300, HZ99_25115.
  trans-Anhydromevalonate 5-phosphate => Isopentenyl phosphate. trans-Anhydromevalonate 5-phosphate <=> Isopentenyl phosphate + CO2 (R12895, EC 4.1.1.126). Catalysed by flavin prenyltransferase: HZ99_13660.
  1-Hydroxy-2-methyl-2-butenyl 4-diphosphate => Dimethylallyl diphosphate. Dimethylallyl diphosphate + 2 Oxidized ferredoxin + H2O <=> 1-Hydroxy-2-methyl-2-butenyl 4-diphosphate + 2 Reduced ferredoxin + 2 H+ (R08210, EC 1.17.7.4). Catalysed by 4-hydroxy-3-methylbut-2-en-1-yl diphosphate reductase: ispH.
  trans,trans-Farnesyl diphosphate => di-trans,poly-cis-Undecaprenyl diphosphate. trans,trans-Farnesyl diphosphate + 8 Isopentenyl diphosphate <=> di-trans,poly-cis-Undecaprenyl diphosphate + 8 Diphosphate (R06447, EC 2.5.1.31). Catalysed by undecaprenyl diphosphate synthase: HZ99_24165.
  trans,trans-Farnesyl diphosphate => all-trans-Octaprenyl diphosphate. trans,trans-Farnesyl diphosphate + 5 Isopentenyl diphosphate <=> all-trans-Octaprenyl diphosphate + 5 Diphosphate (R09248, EC 2.5.1.90). Catalysed by octaprenyl-diphosphate synthase: HZ99_13000.

## Compounds on the reference map, across all species
Pyruvate; Acetyl-CoA; D-Glyceraldehyde 3-phosphate; Isopentenyl diphosphate; Dimethylallyl diphosphate; Acetoacetyl-CoA; Geranyl diphosphate; Geranylgeranyl diphosphate; (S)-3-Hydroxy-3-methylglutaryl-CoA; (R)-Mevalonate; trans,trans-Farnesyl diphosphate; (R)-5-Phosphomevalonate; (2E,6E)-Farnesol; (R)-5-Diphosphomevalonate; all-trans-Hexaprenyl diphosphate; cis-1,4-Polyisoprene; 2-trans,6-trans-Farnesal; all-trans-Nonaprenyl diphosphate; all-trans-Octaprenyl diphosphate; all-trans-Heptaprenyl diphosphate; Protein C-terminal S-farnesyl-L-cysteine; di-trans,poly-cis-Undecaprenyl diphosphate; Protein C-terminal S-farnesyl-L-cysteine methyl ester; Phytyl diphosphate; ditrans,polycis-Polyprenyl diphosphate; Polyprenol; 2-C-Methyl-D-erythritol 4-phosphate; 4-(Cytidine 5'-diphospho)-2-C-methyl-D-erythritol; 2-Phospho-4-(cytidine 5'-diphospho)-2-C-methyl-D-erythritol; 1-Deoxy-D-xylulose 5-phosphate; 2-C-Methyl-D-erythritol 2,4-cyclodiphosphate; 1-Hydroxy-2-methyl-2-butenyl 4-diphosphate; Isoprene; 2-cis,6-trans-Farnesyl diphosphate; all-trans-Decaprenyl diphosphate; trans,octacis-Decaprenyl diphosphate; Farnesylcysteine; 2-cis,6-cis-Farnesyl diphosphate; tritrans,heptacis-Undecaprenyl diphosphate; trans,polycis-Polyprenyl diphosphate; S-Farnesyl protein; trans,trans-Farnesyl phosphate; Isopentenyl phosphate; (R)-Mevalonate 3-phosphate; (R)-Mevalonate 3,5-bisphosphate; trans-Anhydromevalonate 5-phosphate

Name of this pathway: Terpenoid backbone biosynthesis - Pseudomonas fluorescens UK4
KEGG pathway pfn00900
Class: Metabolism > Metabolism of terpenoids and polyketides

Terpenoids, also known as isoprenoids, are a large class of natural products consisting of isoprene (C5) units. There are two biosynthetic pathways, the mevalonate pathway and the non-mevalonate pathway or the MEP/DOXP pathway, for the terpenoid building blocks: isopentenyl diphosphate (IPP) and dimethylallyl diphosphate (DMAPP). The action of prenyltransferases then generates higher-order building blocks: geranyl diphosphate (GPP), farsenyl diphosphate (FPP), and geranylgeranyl diphosphate (GGPP), which are the precursors of monoterpenoids (C10), sesquiterpenoids (C15), and diterpenoids (C20), respectively. Condensation of these building blocks gives rise to the precursors of sterols (C30) and carotenoids (C40). The MEP/DOXP pathway is absent in higher animals and fungi, but in green plants the MEP/DOXP and mevalonate pathways co-exist in separate cellular compartments. The MEP/DOXP pathway, operating in the plastids, is responsible for the formation of essential oil monoterpenes and linalyl acetate, some sesquiterpenes, diterpenes, and carotenoids and phytol. The mevalonate pathway, operating in the cytosol, gives rise to triterpenes, sterols, and most sesquiterpenes.

## Related pathways
  Glycolysis / Gluconeogenesis; Ubiquinone and other terpenoid-quinone biosynthesis; Cysteine and methionine metabolism
